AGORA2 Salmonella enterica subsp enterica serovar Enteritidis str 648898 4 5: Peptide metabolism
Organism: Salmonella enterica subsp enterica serovar Enteritidis str 648898 4 5
18 reactions and 8 genes.

- L-alanyl-L-aspartate + H2O <=> L-alanine + L-aspartate in the cytosol. Hydrolysis of L-alanyl-L-aspartate (EC 3.4.11.23), encoded by (SEEE9845_RS37415 or WP_001018214.1) or SEEE9845_RS38555 or SEEE9845_RS32865 or SEEE9845_RS40575 or (WP_000133534.1 or SEEE9845_RS38065) or (SEEE9845_RS35060 or SEEE9845_RS40575).
- L-alanyl-L-glutamine + H2O <=> L-alanine + L-glutamine in the cytosol. Hydrolysis of L-alanyl-L-glutamine (EC 3.4.11.23), encoded by (SEEE9845_RS37415 or WP_001018214.1) or SEEE9845_RS38555 or SEEE9845_RS32865 or SEEE9845_RS40575 or (SEEE9845_RS38065 or WP_000133534.1) or (SEEE9845_RS40575 or SEEE9845_RS35060).
- L-alanyl-L-glutamate + H2O <=> L-alanine + L-glutamate in the cytosol. Hydrolysis of L-alanyl-L-glutamate (EC 3.4.11.23), encoded by (SEEE9845_RS37415 or WP_001018214.1) or SEEE9845_RS38555 or SEEE9845_RS32865 or SEEE9845_RS40575 or (SEEE9845_RS38065 or WP_000133534.1) or (SEEE9845_RS40575 or SEEE9845_RS35060).
- L-alanylglycine + H2O <=> L-alanine + Glycine in the cytosol. Hydrolysis of L-alanylglycine (EC 3.4.11.23), encoded by (WP_001018214.1 or SEEE9845_RS37415) or SEEE9845_RS38555 or SEEE9845_RS32865 or SEEE9845_RS40575 or (WP_000133534.1 or SEEE9845_RS38065) or (SEEE9845_RS40575 or SEEE9845_RS35060).
- L-alanyl-L-histidine + H2O <=> L-alanine + L-histidine in the cytosol. Hydrolysis of L-alanyl-L-histidine (EC 3.4.11.23), encoded by (WP_001018214.1 or SEEE9845_RS37415) or SEEE9845_RS38555 or SEEE9845_RS32865 or SEEE9845_RS40575 or (SEEE9845_RS38065 or WP_000133534.1) or (SEEE9845_RS40575 or SEEE9845_RS35060).
- L-alanyl-L-leucine + H2O <=> L-alanine + L-leucine in the cytosol. Hydrolysis of L-alanyl-L-leucine (EC 3.4.11.23), encoded by (WP_001018214.1 or SEEE9845_RS37415) or SEEE9845_RS38555 or SEEE9845_RS32865 or SEEE9845_RS40575 or (WP_000133534.1 or SEEE9845_RS38065) or (SEEE9845_RS35060 or SEEE9845_RS40575).
- L-alanyl-L-threonine + H2O <=> L-alanine + L-threonine in the cytosol. Hydrolysis of L-alanyl-L-threonine (EC 3.4.11.23), encoded by (WP_001018214.1 or SEEE9845_RS37415) or SEEE9845_RS38555 or SEEE9845_RS32865 or SEEE9845_RS40575 or (WP_000133534.1 or SEEE9845_RS38065) or (SEEE9845_RS40575 or SEEE9845_RS35060).
- H2O + L-methionyl-L-alanine <=> L-alanine + L-methionine in the cytosol. Hydrolysis of L-methionyl-L-alanine (EC 3.4.11.23), encoded by (SEEE9845_RS37415 or WP_001018214.1) or SEEE9845_RS38555 or SEEE9845_RS32865 or SEEE9845_RS40575 or (WP_000133534.1 or SEEE9845_RS38065) or (SEEE9845_RS35060 or SEEE9845_RS40575).
- Glycyl-L-methionine + H2O <=> Glycine + L-methionine in the cytosol. Hydrolysis of Glycyl-L-methionine (EC 3.4.11.23), encoded by (SEEE9845_RS37415 or WP_001018214.1) or SEEE9845_RS38555 or SEEE9845_RS32865 or SEEE9845_RS40575 or (WP_000133534.1 or SEEE9845_RS38065) or (SEEE9845_RS40575 or SEEE9845_RS35060).
- Glycyl-L-asparagine + H2O <=> L-asparagine + Glycine in the cytosol. Hydrolysis of Glycyl-L-asparagine (EC 3.4.11.23), encoded by (WP_001018214.1 or SEEE9845_RS37415) or SEEE9845_RS38555 or SEEE9845_RS32865 or SEEE9845_RS40575 or (SEEE9845_RS38065 or WP_000133534.1) or (SEEE9845_RS40575 or SEEE9845_RS35060).
- Glycyl-L-aspartate + H2O <=> L-aspartate + Glycine in the cytosol. Hydrolysis of Glycyl-L-aspartate (EC 3.4.11.23), encoded by (WP_001018214.1 or SEEE9845_RS37415) or SEEE9845_RS38555 or SEEE9845_RS32865 or SEEE9845_RS40575 or (WP_000133534.1 or SEEE9845_RS38065) or (SEEE9845_RS40575 or SEEE9845_RS35060).
- Glycyl-L-glutamine + H2O <=> L-glutamine + Glycine in the cytosol. Hydrolysis of Glycyl-L-glutamine (EC 3.4.11.23), encoded by (SEEE9845_RS37415 or WP_001018214.1) or SEEE9845_RS38555 or SEEE9845_RS32865 or SEEE9845_RS40575 or (SEEE9845_RS38065 or WP_000133534.1) or (SEEE9845_RS40575 or SEEE9845_RS35060).
- Glycyl-L-glutamate + H2O <=> L-glutamate + Glycine in the cytosol. Hydrolysis of Glycyl-L-glutamate (EC 3.4.11.23), encoded by (SEEE9845_RS37415 or WP_001018214.1) or SEEE9845_RS38555 or SEEE9845_RS32865 or SEEE9845_RS40575 or (SEEE9845_RS38065 or WP_000133534.1) or (SEEE9845_RS40575 or SEEE9845_RS35060).
- Glycylleucine + H2O <=> Glycine + L-leucine in the cytosol. Hydrolysis of Glycylleucine (EC 3.4.11.2), encoded by (WP_001018214.1 or SEEE9845_RS37415) or SEEE9845_RS38555 or SEEE9845_RS32865 or SEEE9845_RS40575 or (SEEE9845_RS38065 or WP_000133534.1) or (SEEE9845_RS35060 or SEEE9845_RS40575).
- Glycylphenylalanine + H2O <=> Glycine + L-phenylalanine in the cytosol. Hydrolysis of Glycylphenylalanine (EC 3.4.11.2), encoded by (SEEE9845_RS37415 or WP_001018214.1) or SEEE9845_RS38555 or SEEE9845_RS32865 or SEEE9845_RS40575 or (WP_000133534.1 or SEEE9845_RS38065) or (SEEE9845_RS35060 or SEEE9845_RS40575).
- Glycylproline + H2O <=> Glycine + L-proline in the cytosol. Hydrolysis of Prolylglycine (EC 3.4.13.18), encoded by (WP_001018214.1 or SEEE9845_RS37415) or SEEE9845_RS38555 or SEEE9845_RS32865 or SEEE9845_RS40575 or (SEEE9845_RS38065 or WP_000133534.1) or (SEEE9845_RS40575 or SEEE9845_RS35060).
- Glycyl-L-tyrosine + H2O <=> Glycine + L-tyrosine in the cytosol. Hydrolysis of Glycyl-L-tyrosine (EC 3.4.11.23), encoded by (WP_001018214.1 or SEEE9845_RS37415) or SEEE9845_RS38555 or SEEE9845_RS32865 or SEEE9845_RS40575 or (WP_000133534.1 or SEEE9845_RS38065) or (SEEE9845_RS40575 or SEEE9845_RS35060).
- Gly-Cys + H2O => L-cysteine + Glycine in the cytosol. Gly-Cys aminopeptidase, encoded by (SEEE9845_RS37415 or WP_001018214.1) or SEEE9845_RS38555 or SEEE9845_RS32865 or SEEE9845_RS40575 or (WP_000133534.1 or SEEE9845_RS38065) or (SEEE9845_RS40575 or SEEE9845_RS35060).

Genes: SEEE9845_RS37415, WP_001018214.1, SEEE9845_RS38555, SEEE9845_RS32865, SEEE9845_RS40575, WP_000133534.1, SEEE9845_RS38065, SEEE9845_RS35060